Pantothenate and CoA biosynthesis in Piscibacillus halophilus
Subsystem of 571933.10 (emmamglass/ProbioticsAndWomensHealth), a genome-scale metabolic model of Piscibacillus halophilus. It holds 11 reactions and 9 genes.
The model file names no subsystems; reactions are grouped by the subsystem or pathway that their identifiers have in BiGG, VMH, KEGG or MetaCyc, so a group may be only a fragment of its pathway.
Identifiers like vim:GWK91_06200 are KEGG genes, often of other species, which seem to stand in for this genome's matching genes.

- H2O + 3-Methyl-2-oxobutanoate + 5-10-Methylenetetrahydrofolate <=> 2-Dehydropantoate + Tetrahydrofolate in the cytosol. 3-CH3-2-OXOBUTANOATE-OH-CH3-XFER-RXN (EC 2.1.2.11), encoded by vim:GWK91_06200.
- NADP + Pantoate <=> NADPH + H+ + 2-Dehydropantoate in the cytosol. (R)-Pantoate:NADP+ 2-oxidoreductase (EC 1.1.1.169), encoded by vir:X953_12430.
- apo-ACP + CoA <=> Adenosine 3-5-bisphosphate + ACP in the cytosol. CoA:apo-[acyl-carrier-protein] pantetheinephosphotransferase (EC 2.7.8.-, 2.7.8.7), encoded by bmh:BMWSH_5008.
- Pantetheine + ATP <=> Phosphopantetheine + ADP + H+ in the cytosol. ATP:pantothenate 4'-phosphotransferase (EC 2.7.1.33, 2.7.1.34), encoded by hhd:HBHAL_1088.
- Dephospho-CoA + H2O <=> Phosphopantetheine + AMP + 2 H+ in the cytosol. Dephospho-CoA nucleotidohydrolase (EC 3.6.1.9), encoded by gan:UMN179_00925.
- ATP + Phosphopantetheine => PPi + Dephospho-CoA in the cytosol. Pantetheine-Phosphate Adenylyltransferase (EC 2.7.7.3), encoded by vne:CFK40_13030.
- ATP + Dephospho-CoA => ADP + CoA + H+ in the cytosol. Dephospho-Coa Kinase (EC 2.7.1.24), encoded by hli:HLI_18030.
- ATP + PAN <=> ADP + H+ + 4-phosphopantothenate in the cytosol. ATP:pantothenate 4'-phosphotransferase (EC 2.7.1.33), encoded by hhd:HBHAL_1088.
- 4-phosphopantothenate + CTP + L-Cysteine => PPi + CMP + 2 H+ + (R)-4'-Phosphopantothenoyl-L-cysteine in the cytosol. (R)-4'-Phosphopantothenate:L-Cysteine Ligase (EC 6.3.2.5), encoded by pof:GS400_08905 or tar:TALC_00144.
- (R)-4'-Phosphopantothenoyl-L-cysteine + H+ => CO2 + Phosphopantetheine in the cytosol. N-[(R)-4'-Phosphopantothenoyl]-L-cysteine carboxy-lyase (EC 4.1.1.36), encoded by pof:GS400_08905 or tar:TALC_00144.
- N-Pantothenoylcysteine + ATP <=> ADP + H+ + (R)-4'-Phosphopantothenoyl-L-cysteine in the cytosol. ATP:pantothenate 4'-phosphotransferase (EC 2.7.1.33), encoded by hhd:HBHAL_1088.